46228.9 (emmamglass/ProbioticsAndWomensHealth): Arginine and proline metabolism
Organism: [Ruminococcus] lactaris
26 reactions and 23 genes.
The model file names no subsystems; reactions are grouped by the subsystem or pathway that their identifiers have in BiGG, VMH, KEGG or MetaCyc, so a group may be only a fragment of its pathway.
Gene identifiers with a prefix, such as rto:RTO_05600, appear to be sequence matches in KEGG and can belong to other species.

1. 1-pyrroline-5-carboxylate reductase, EC 1.5.1.2
   L-Proline + NADP <-> 1-Pyrroline-5-carboxylate + NADPH + 2 H+  (cytosol)
   Genes: rto:RTO_05600 or fpla:A4U99_07255

2. 1-pyrroline-5-carboxylate reductase, EC 1.5.1.2
   NAD + L-Proline <-> NADH + 2 H+ + 1-Pyrroline-5-carboxylate  (cytosol)
   Genes: rto:RTO_05600 or fpla:A4U99_07255

3. HPROa, EC 1.5.1.2
   trans-4-Hydroxy-L-proline + NAD <-> 3-Hydroxy-L-1-pyrroline-5-carboxylate + NADH + 2 H+  (cytosol)
   Genes: rto:RTO_05600 or fpla:A4U99_07255

4. L-hydroxyproline dehydrogenase (NADP), EC 1.5.1.2
   NADP + trans-4-Hydroxy-L-proline <-> NADPH + 2 H+ + 3-Hydroxy-L-1-pyrroline-5-carboxylate  (cytosol)
   Genes: rto:RTO_05600 or fpla:A4U99_07255

5. 5-Aminopentanoate:lipoate oxidoreductase (cyclizing), EC 1.21.4.1
   (R)-Lipoic acid + 5-Aminopentanoate <-> D-Proline + Dihydrolipoate  (cytosol)
   Genes: lbw:C3V36_09895

6. 4-(Glutamylamino)butanoate amidohydrolase, EC 3.5.1.94
   gamma-Glutamyl-GABA + H2O <-> GABA + L-Glutamate  (cytosol)
   Genes: epe:CI789_04200

7. Amino-Acid N-Acetyltransferase, EC 2.3.1.1
   Acetyl-CoA + L-Glutamate -> N-Acetyl-L-glutamate + CoA + H+  (cytosol)
   Genes: dsy:DSY1415 or rto:RTO_26390 or rto:RTO_26400

8. ACETYLGLUTKIN-RXN, EC 2.7.2.8
   ATP + N-Acetyl-L-glutamate <-> ADP + n-acetylglutamyl-phosphate  (cytosol)
   Genes: rto:RTO_26410

9. N-Acetyl-G-Glutamyl-Phosphate Reductase, Irreversible, Mitochondrial, EC 1.2.1.38
   n-acetylglutamyl-phosphate + NADPH + H+ <-> 2-Acetamido-5-oxopentanoate + NADP + Phosphate  (cytosol)
   Genes: rto:RTO_26380

10. 2-N-acetyl-L-ornithine:2-oxoglutarate 5-aminotransferase, EC 2.6.1.11
   N-Acetylornithine + 2-Oxoglutarate <-> L-Glutamate + 2-Acetamido-5-oxopentanoate  (cytosol)
   Genes: rto:RTO_26420

11. ATP-L-glutamate 5-phosphotransferase, EC 2.7.2.11
   ATP + L-Glutamate <-> L-Glutamyl 5-phosphate + ADP  (cytosol)
   Genes: rto:RTO_24740

12. Glutamate-5-Semialdehyde Dehydrogenase, Glyoxysome, EC 1.2.1.41
   NADPH + H+ + L-Glutamyl 5-phosphate -> L-Glutamate5-semialdehyde + NADP + Phosphate  (cytosol)
   Genes: rto:RTO_08530

13. L-erythro-4-Hydroxyglutamate:2-oxoglutarate aminotransferase, EC 2.6.1.1, 2.6.1.23
   (2S,4R)-2-amino-4-hydroxypentanedioate + 2-Oxoglutarate <-> (2R)-2-hydroxy-4-oxopentanedioate + L-Glutamate  (cytosol)
   Genes: rto:RTO_17910

14. 2-N-acetyl-L-ornithine:L-glutamate N-acetyltransferase, EC 2.3.1.35
   L-Glutamate + N-Acetylornithine <-> Ornithine + N-Acetyl-L-glutamate  (cytosol)
   Genes: rto:RTO_26400

15. Carbamoyl-phosphate:L-ornithine carbamoyltransferase, EC 2.1.3.3
   Ornithine + Carbamoylphosphate -> Citrulline + Phosphate + H+  (cytosol)
   Genes: rgn:RGna_12855

16. Ornithine Decarboxylase, EC 4.1.1.17
   Ornithine + H+ -> CO2 + Putrescine  (cytosol)
   Genes: nsh:GXM_10276

17. 4-Aminobutyraldehyde:NAD+ oxidoreductase, EC 1.2.1.3
   4-Aminobutanal + H2O + NADP <-> NADPH + 2 H+ + GABA  (cytosol)
   Genes: aarg:Aargi30884_10040

18. 1-pyrroline dehydrogenase, EC 1.2.1.-, 1.2.1.19, 1.2.1.3
   H2O + NAD + 4-Aminobutanal <-> NADH + 2 H+ + GABA  (cytosol)
   Genes: aarg:Aargi30884_10040

19. carboxyspermidine carboxy-lyase (spermidine-forming), EC 4.1.1.-, 4.1.1.96
   (2S)-2-amino-5-[(3-aminopropyl)amino]pentanoate + H+ -> CO2 + Spermidine  (cytosol)
   Genes: mhw:ACT01_06185

20. carboxynorspermidine carboxy-lyase (norspermidine-forming), EC 4.1.1.-, 4.1.1.96
   (2S)-2-amino-4-[(3-aminopropyl)amino]butanoate + H+ -> Bis(3-aminopropyl)amine + CO2  (cytosol)
   Genes: mhw:ACT01_06185

21. N4-Acetylaminobutanal:NAD+ oxidoreductase, EC 1.2.1.3
   N4-Acetylaminobutanal + H2O + NAD <-> 4-Acetamidobutanoate + NADH + 2 H+  (cytosol)
   Genes: aarg:Aargi30884_10040

22. ARGDC, EC 4.1.1.19
   L-Arginine + H+ <-> CO2 + Agmatine  (cytosol)
   Genes: rto:RTO_23630 or fpa:FPR_20570

23. Agmatinase, EC 3.5.3.11
   Agmatine + H2O -> Urea + Putrescine  (cytosol)
   Genes: rum:CK1_02270

24. Creatinine iminohydrolase, EC 3.5.4.1, 3.5.4.21
   Creatinine + H2O + H+ <-> N-Methylhydantoin + NH3  (cytosol)
   Genes: loki:Lokiarch_40350

25. 4-Guanidinobutanamide amidohydrolase, EC 3.5.1.4
   4-Guanidinobutanamide + H2O -> 4-Guanidinobutanoate + NH3  (cytosol)
   Genes: lagg:B0E33_10030

26. Urea-1-carboxylate amidohydrolase, EC 3.5.1.54
   Allophanate + H2O + 3 H+ -> 2 CO2 + 2 NH3  (cytosol)
   Genes: ndp:E2C04_14660

Genes: rto:RTO_26380, dsy:DSY1415, rto:RTO_26390, rto:RTO_26400, rto:RTO_05600, fpla:A4U99_07255, lbw:C3V36_09895, epe:CI789_04200, mhw:ACT01_06185, aarg:Aargi30884_10040, rto:RTO_26410, rto:RTO_24740, rgn:RGna_12855, nsh:GXM_10276, rum:CK1_02270, rto:RTO_23630, fpa:FPR_20570, rto:RTO_26420, rto:RTO_17910, loki:Lokiarch_40350, lagg:B0E33_10030, rto:RTO_08530, ndp:E2C04_14660